AGORA 1.03 Escherichia coli SE11: Ubiquinone and other terpenoid-quinone biosynthesis
Organism: Escherichia coli SE11
23 reactions and 17 genes.

reaction | equation | compartment | EC | gene rule | PMID
oxidoreductase | 2-Octaprenyl-3-methyl-6-methoxy-1,4-benzoquinone + NADPH + O2 -> H2O + NADP+ + 2-Octaprenyl-3-methyl-5-hydroxy-6-methoxy-1,4-benzoquinone | cytosol | - | 6666666.59080.peg.3385 or 6666666.59080.peg.874 | -
3-demethylubiquinone-9 3-o-methyltransferase | S-Adenosyl-L-methionine + 2-Octaprenyl-3-methyl-5-hydroxy-6-methoxy-1,4-benzoquinone <-> S-Adenosyl-L-homocysteine + Ubiquinone-8 | cytosol | - | 6666666.59080.peg.2683 | -
S-adenosylmethione:2-demthylmenaquinone methyltransferase (menaquinone 8) | 2-Demethylmenaquinone 8 + S-Adenosyl-L-methionine <-> S-Adenosyl-L-homocysteine + H+ + Menaquinone 8 | cytosol | - | 6666666.59080.peg.4346 | -
2-heptaprenyl-1,4-naphthoquinone methyltransferase (EC 2.1.1.163) | S-Adenosyl-L-methionine + Demethylphylloquinone <-> S-Adenosyl-L-homocysteine + H+ + phylloquinone | cytosol | - | 6666666.59080.peg.4346 or 6666666.59080.peg.4346 | -
Chorismate pyruvate lyase | chorismate -> 4-hydroxybenzoate + pyruvate | cytosol | 4.1.3.40 | 6666666.59080.peg.4565 | -
Hydroxybenzoate octaprenyltransferase | 4-hydroxybenzoate + all-trans-Octaprenyl diphosphate -> 3-Octaprenyl-4-hydroxybenzoate + Diphosphate | cytosol | 2.5.1.39 | 6666666.59080.peg.4566 | -
Octaprenyl-hydroxybenzoate decarboxylase | 3-Octaprenyl-4-hydroxybenzoate + H+ -> 2-Octaprenylphenol + CO2 | cytosol | 4.1.1.98 | 6666666.59080.peg.3197 or 6666666.59080.peg.2815 or 6666666.59080.peg.4354 | -
R04987 | 2-Octaprenylphenol + H+ + NADPH + O2 -> 2-Octaprenyl-6-hydroxyphenol + H2O + NADP+ | cytosol | - | 6666666.59080.peg.4348 | -
2-octaprenyl-6-hydroxyphenol methylase | 2-Octaprenyl-6-hydroxyphenol + S-Adenosyl-L-methionine -> 2-Octaprenyl-6-methoxyphenol + S-Adenosyl-L-homocysteine + H+ | cytosol | 2.1.1.222 | 6666666.59080.peg.2683 | -
2-octaprenyl-6-methoxyphenol hydroxylase | 2-Octaprenyl-6-methoxyphenol + O2 -> 2-Octaprenyl-6-methoxy-1,4-benzoquinone + H2O | cytosol | - | 6666666.59080.peg.3386 | -
2-octaprenyl-6-methoxyphenol hydroxylase (anaerobic) | 2-Octaprenyl-6-methoxyphenol + 2 ATP + 3 H2O + NAD+ -> 2-Octaprenyl-6-methoxy-1,4-benzoquinol + 2 ADP + 3 H+ + NADH + 2 phosphate | cytosol | - | - | -
2-Octaprenyl-6-methoxy-benzoquinol methylase | 2-Octaprenyl-6-methoxy-1,4-benzoquinol + S-Adenosyl-L-methionine -> 2-Octaprenyl-3-methyl-6-methoxy- 1,4-benzoquinol + S-Adenosyl-L-homocysteine + H+ | cytosol | 2.1.1.201 | - | -
2-Octaprenyl-3-methyl-6-methoxy-1,4-benzoquinol hydroxylase (anaerobic) | 2-Octaprenyl-3-methyl-6-methoxy- 1,4-benzoquinol + 2 ATP + 3 H2O + NAD+ -> 2-Octaprenyl-3-methyl-5-hydroxy-6-methoxy-1,4-benzoquinol + 2 ADP + 3 H+ + NADH + 2 phosphate | cytosol | - | - | -
3-Dimethylubiquinonol 3-methyltransferase | 2-Octaprenyl-3-methyl-5-hydroxy-6-methoxy-1,4-benzoquinol + S-Adenosyl-L-methionine -> S-Adenosyl-L-homocysteine + H+ + Ubiquinol-8 | cytosol | 2.1.1.64 | - | -
2-Octaprenylphenol hydroxylase (anaerobic) | 2-Octaprenylphenol + 2 ATP + 3 H2O + NAD+ -> 2-Octaprenyl-6-hydroxyphenol + 2 ADP + 3 H+ + NADH + 2 phosphate | cytosol | - | - | -
isochorismate synthase | chorismate <-> Isochorismate | cytosol | 5.4.4.2 | 6666666.59080.peg.2715 | -
2-succinyl-5-enolpyruvyl-6-hydroxy-3-cyclohexene-1-carboxylic-acid synthase | 2-Oxoglutarate + H+ + Isochorismate -> 2-Succinyl-5-enolpyruvyl-6-hydroxy-3-cyclohexene-1-carboxylate + CO2 | cytosol | - | 6666666.59080.peg.2714 | -
2-succinyl-6-hydroxy-2,4-cyclohexadiene-1-carboxylate synthase | 2-Succinyl-5-enolpyruvyl-6-hydroxy-3-cyclohexene-1-carboxylate -> 2-Succinyl-6-hydroxy-2,4-cyclohexadiene-1-carboxylate + pyruvate | cytosol | 4.2.99.20 | - | -
O-succinylbenzoate-CoA synthase | 2-Succinyl-6-hydroxy-2,4-cyclohexadiene-1-carboxylate -> H2O + o-Succinylbenzoate | cytosol | 4.2.1.113 | 6666666.59080.peg.2711 | -
o-succinylbenzoate-CoA ligase | ATP + CoA + o-Succinylbenzoate -> AMP + Diphosphate + O-Succinylbenzoyl-CoA | cytosol | 6.2.1.26 | 6666666.59080.peg.2710 | -
naphthoate synthase | O-Succinylbenzoyl-CoA -> CoA + 1,4-Dihydroxy-2-naphthoate | cytosol | 4.1.3.36 | 6666666.59080.peg.2712 | -
1,4-dihydroxy-2-naphthoate octaprenyltransferase (EC 2.5.1.74) | 1,4-Dihydroxy-2-naphthoate + Phytyl diphosphate <-> CO2 + Demethylphylloquinone + H+ + Diphosphate | cytosol | - | 6666666.59080.peg.4449 | -
1,4-dihydroxy-2-naphthoate octaprenyltransferase | 1,4-Dihydroxy-2-naphthoate + H+ + all-trans-Octaprenyl diphosphate -> 2-Demethylmenaquinol 8 + CO2 + Diphosphate | cytosol | 2.5.1.74 | 6666666.59080.peg.4449 | -

Genes: 6666666.59080.peg.3385, 6666666.59080.peg.874, 6666666.59080.peg.3386, 6666666.59080.peg.4346, 6666666.59080.peg.4565, 6666666.59080.peg.4449, 6666666.59080.peg.2683, 6666666.59080.peg.4566, 6666666.59080.peg.2715, 6666666.59080.peg.4348, 6666666.59080.peg.2712, 6666666.59080.peg.3197, 6666666.59080.peg.2815, 6666666.59080.peg.4354, 6666666.59080.peg.2714, 6666666.59080.peg.2710, 6666666.59080.peg.2711